Arginine and proline metabolism in Planctopirus limnophila DSM 3776
Subsystem of KBase model GCF_000092105.1, a genome-scale metabolic model of Planctopirus limnophila DSM 3776. It holds 22 reactions and 18 genes.
The model file names no subsystems; reactions are grouped by the subsystem or pathway that their identifiers have in BiGG, VMH, KEGG or MetaCyc, so a group may be only a fragment of its pathway.

reaction | equation | compartment | EC | gene rule | PMID
trans-4-Hydroxy-L-proline 2-epimerase | trans-4-Hydroxy-L-proline ⇌ cis-4-Hydroxy-D-proline | cytosol | 5.1.1.8 | PLIM_RS13950 | -
1-Pyrroline-4-hydroxy-2-carboxylate aminohydrolase (decyclizing) | NH3 + 2,5-Dioxopentanoate → H2O + H+ + 1-Pyrroline-4-hydroxy-2-carboxylate | cytosol | 3.5.4.22 | PLIM_RS13955 | -
Proline dehydrogenase | FAD + L-Proline ⇌ FADH2 + 1-Pyrroline-5-carboxylate | cytosol | 1.5.99.8 | PLIM_RS21555 and PLIM_RS08665 | -
L-Proline:NADP+ 5-oxidoreductase | NADP + L-Proline ⇌ NADPH + 2 H+ + 1-Pyrroline-5-carboxylate | cytosol | 1.5.1.2 | PLIM_RS14560 | -
L-Proline:NAD+ 5-oxidoreductase | NAD + L-Proline ⇌ NADH + 2 H+ + 1-Pyrroline-5-carboxylate | cytosol | 1.5.1.2 | PLIM_RS14560 | -
N2-Acetyl-L-ornithine:2-oxoglutarate aminotransferase | 2-Oxoglutarate + N-Acetylornithine ⇌ L-Glutamate + 2-Acetamido-5-oxopentanoate | cytosol | 2.6.1.11 | PLIM_RS14220 | -
ATP:L-glutamate 5-phosphotransferase | ATP + L-Glutamate ⇌ ADP + L-Glutamyl 5-phosphate | cytosol | 2.7.2.11 | PLIM_RS07985 | -
L-glutamate-5-semialdehyde:NADP+ 5-oxidoreductase (phosphorylating) | NADPH + H+ + L-Glutamyl 5-phosphate → NADP + Phosphate + L-Glutamate5-semialdehyde | cytosol | 1.2.1.41 | PLIM_RS12880 | -
L-glutamate 5-semialdehyde dehydratase (spontaneous) | L-Glutamate5-semialdehyde → H2O + H+ + 1-Pyrroline-5-carboxylate | cytosol | - | - | -
L-Glutamate 5-semialdehyde:NAD+ oxidoreductase | H2O + NAD + L-Glutamate5-semialdehyde → NADH + L-Glutamate + 2 H+ | cytosol | 1.2.1.88, 1.5.1.12 | PLIM_RS21555 and PLIM_RS08665 | -
Acetyl-CoA:L-glutamate N-acetyltransferase | Acetyl-CoA + L-Glutamate → CoA + H+ + N-Acetyl-L-glutamate | cytosol | 2.3.1.1 | PLIM_RS08255 | -
N2-Acetyl-L-ornithine:L-glutamate N-acetyltransferase | L-Glutamate + N-Acetylornithine ⇌ Ornithine + N-Acetyl-L-glutamate | cytosol | 2.3.1.35 | PLIM_RS08255 | -
N2-Acetyl-L-ornithine amidohydrolase | H2O + N-Acetylornithine ⇌ Acetate + Ornithine | cytosol | 3.5.1.14, 3.5.1.16 | PLIM_RS21720 | -
Carbamoyl-phosphate:L-ornithine carbamoyltransferase | Ornithine + Carbamoylphosphate → Phosphate + H+ + Citrulline | cytosol | 2.1.3.3 | PLIM_RS14215 | -
L-ornithine carboxy-lyase (putrescine-forming) | Ornithine + H+ → CO2 + Putrescine | cytosol | 4.1.1.17 | - | -
ATP:N-acetyl-L-glutamate 5-phosphotransferase | ATP + N-Acetyl-L-glutamate ⇌ ADP + n-acetylglutamyl-phosphate | cytosol | 2.7.2.8 | PLIM_RS14225 | -
N-acetyl-L-glutamate-5-semialdehyde:NADP+ 5-oxidoreductase (phosphrylating) | NADPH + H+ + n-acetylglutamyl-phosphate → NADP + Phosphate + 2-Acetamido-5-oxopentanoate | cytosol | 1.2.1.38 | PLIM_RS12795 | -
4-Guanidinobutanamide amidohydrolase | H2O + 4-Guanidinobutanamide → NH3 + 4-Guanidinobutanoate | cytosol | 3.5.1.4 | PLIM_RS11900 | -
L-arginine carboxy-lyase (agmatine-forming) | L-Arginine + H+ → CO2 + Agmatine | cytosol | 4.1.1.19 | PLIM_RS19490 | -
trans-4-Hydroxy-L-proline:(acceptor) oxidoreductase | FAD + trans-4-Hydroxy-L-proline ⇌ FADH2 + 3-Hydroxy-L-1-pyrroline-5-carboxylate | cytosol | 1.5.-.- | PLIM_RS21555 and PLIM_RS08665 | -
4-Aminobutyraldehyde:NAD+ oxidoreductase | H2O + NADP + 4-Aminobutanal → NADPH + 2 H+ + GABA | cytosol | 1.2.1.3 | PLIM_RS17105 and PLIM_RS03425 and PLIM_RS09690 | -
4-aminobutanal:NAD+ 1-oxidoreductase | H2O + NAD + 4-Aminobutanal → NADH + 2 H+ + GABA | cytosol | 1.2.1.-, 1.2.1.19, 1.2.1.3 | PLIM_RS17105 and PLIM_RS03425 and PLIM_RS09690 | -

Genes: PLIM_RS13950, PLIM_RS07985, PLIM_RS08255, PLIM_RS13955, PLIM_RS21555, PLIM_RS08665, PLIM_RS14220, PLIM_RS11900, PLIM_RS19490, PLIM_RS14225, PLIM_RS14560, PLIM_RS21720, PLIM_RS17105, PLIM_RS03425, PLIM_RS09690, PLIM_RS12880, PLIM_RS12795, PLIM_RS14215